AGORA2 Staphylococcus aureus ST228 10497: Heme synthesis
Organism: Staphylococcus aureus ST228 10497
10 reactions and 10 genes.

1. glutamate-1-semialdehyde aminotransferase, EC 5.4.3.8
   L-Glutamate 1-semialdehyde <-> 5-Amino-4-oxopentanoate  (cytosol)
   Genes: Staphylococcus_aureus_ST228_10497__.RAST.CDS.1539 or Staphylococcus_aureus_ST228_10497__.RAST.CDS.1735

2. Porphobilinogen Synthase, EC 4.2.1.24
   2 5-Amino-4-oxopentanoate -> 2 H2O + H+ + Porphobilinogen  (cytosol)
   Genes: Staphylococcus_aureus_ST228_10497__.RAST.CDS.1540

3. Hydroxymethylbilane Synthase, EC 2.5.1.61, 4.3.1.8
   H2O + 4 Porphobilinogen -> Hydroxymethylbilane + 4 Ammonium  (cytosol)
   Genes: Staphylococcus_aureus_ST228_10497__.RAST.CDS.1542

4. Uroporphyrinogen-Iii Synthase, EC 4.2.1.75
   Hydroxymethylbilane -> H2O + Uroporphyrinogen III  (cytosol)
   Genes: Staphylococcus_aureus_ST228_10497__.RAST.CDS.1541

5. Uroporphyrinogen Decarboxylase (Uroporphyrinogen Iii), EC 4.1.1.37
   4 H+ + Uroporphyrinogen III -> 4 CO2 + Coproporphyrinogen III  (cytosol)
   Genes: Staphylococcus_aureus_ST228_10497__.RAST.CDS.1705

6. Coproporphyrinogen Oxidase (O2 Required), EC 1.3.3.3
   Coproporphyrinogen III + 2 H+ + O2 -> 2 CO2 + 2 H2O + Protoporphyrinogen IX  (cytosol)
   Genes: Staphylococcus_aureus_ST228_10497__.RAST.CDS.1457

7. protoporphyrin hydrolase, EC 1.3.3.4
   3 O2 + 2 Protoporphyrinogen IX -> 6 H2O + 2 Protoporphyrin  (cytosol)
   Genes: Staphylococcus_aureus_ST228_10497__.RAST.CDS.1703

8. Ferrochelatase, Cytosol
   Fe2+ + Protoporphyrin -> 2 H+ + Protoheme  (cytosol)
   Genes: Staphylococcus_aureus_ST228_10497__.RAST.CDS.1704

9. Heme O synthase, EC 2.5.1.-
   Farnesyl diphosphate + H2O + Protoheme -> Heme O + Diphosphate  (cytosol)
   Genes: Staphylococcus_aureus_ST228_10497__.RAST.CDS.981

10. uroporphyrinogen decarboxylase (uroporphyrinogen I), EC 4.1.1.37
   UroporphyrinogenI + 4 H+ -> 4 CO2 + Coproporphyrinogen I  (cytosol)
   Genes: Staphylococcus_aureus_ST228_10497__.RAST.CDS.1705

Genes: Staphylococcus_aureus_ST228_10497__.RAST.CDS.1457, Staphylococcus_aureus_ST228_10497__.RAST.CDS.1704, Staphylococcus_aureus_ST228_10497__.RAST.CDS.1539, Staphylococcus_aureus_ST228_10497__.RAST.CDS.1735, Staphylococcus_aureus_ST228_10497__.RAST.CDS.981, Staphylococcus_aureus_ST228_10497__.RAST.CDS.1542, Staphylococcus_aureus_ST228_10497__.RAST.CDS.1540, Staphylococcus_aureus_ST228_10497__.RAST.CDS.1703, Staphylococcus_aureus_ST228_10497__.RAST.CDS.1541, Staphylococcus_aureus_ST228_10497__.RAST.CDS.1705